Respiratory chain in an organism or community that the file does not name
Subsystem of Heriocheircanceri (maureencarey/paradigm), a genome-scale metabolic model of an organism or community that the file does not name. It holds 3 reactions.
The model file names no subsystems; reactions are grouped by the subsystem or pathway that their identifiers have in BiGG, VMH, KEGG or MetaCyc, so a group may be only a fragment of its pathway.

- 4 Ferrocytochrome c-553 [cytoplasm] + 5.98 H+ [cytoplasm] + O2 [cytoplasm] => 4 Ferricytochrome c-553 [cytoplasm] + 1.99 H2O [cytoplasm] + 2 H+ [extracellular] + 0.005 Superoxide anion [cytoplasm]. CYOO HP, no gene assigned.
- 2 Ferricytochrome c-553 [cytoplasm] + 2 H+ [cytoplasm] + Menaquinol 6 [cytoplasm] => 2 Ferrocytochrome c-553 [cytoplasm] + 4 H+ [extracellular] + Menaquinone 6 [cytoplasm]. BC10 new, no gene assigned.
- 3 H+ [cytoplasm] + Menaquinone 6 [cytoplasm] + NADPH [cytoplasm] => 2 H+ [extracellular] + Menaquinol 6 [cytoplasm] + NADP+ [cytoplasm]. NDH 1, no gene assigned.